One subsystem of AGORA2 Cutibacterium acnes HL007PA1, a genome-scale metabolic model of Cutibacterium acnes HL007PA1, version 2.01: 6 reactions and 8 genes.

reaction | equation | compartment | EC | gene rule | PMID
Aminobutyraldehyde Dehydrogenase | 4-Aminobutanal + Water + Nicotinamide adenine dinucleotide -> 4-Aminobutanoate + 2 proton + Nicotinamide adenine dinucleotide - reduced | cytosol | 1.2.1.-, 1.2.1.19, 1.2.1.3 | WP_002516030.1 or (WP_011183651.1 or HMPREF9616_RS09140) | -
4-Aminobutyraldehyde:nad[c]+ oxidoreductase | 4-Aminobutanal + Water + Nicotinamide adenine dinucleotide phosphate <-> 4-Aminobutanoate + 2 proton + Nicotinamide adenine dinucleotide phosphate - reduced | cytosol | 1.2.1.3 | WP_002516030.1 | -
beta-Alanyl-CoA cmmonia-lyase | beta-Alanyl-CoA <-> proton + Ammonium + acryloyl-CoA(4-) | cytosol | - | HMPREF9616_RS00525 or WP_002519413.1 | -
Beta-Aminopropion Aldehyde:NAD+ Oxidoreductase | beta-Aminopropion aldehyde + Water + Nicotinamide adenine dinucleotide -> beta-alanine + 2 proton + Nicotinamide adenine dinucleotide - reduced | cytosol | - | WP_002516030.1 | -
N-(D-1-carboxyethyl)-beta-alanine:NAD+ oxidoreductase(beta-alanine-forming) | beta-Alanopine + Water + Nicotinamide adenine dinucleotide <-> beta-alanine + proton + Nicotinamide adenine dinucleotide - reduced + Pyruvate | cytosol | - | HMPREF9616_RS00200 | -
N-Acetyl-beta-alanine amidohydrolase | Water + N-Acetyl-beta-alanine <-> Acetate + beta-alanine | cytosol | - | HMPREF9616_RS08390 or WP_002516723.1 | -

Subsystem: Beta-alanine metabolism